Organism: Rattus norvegicus
Category: Metabolic
Propagated by homology from PW020196

Description
A triglyceride (TG, triacylglycerol, TAG, or triacylglyceride) is an ester derived from glycerol and three fatty acids. Triglycerides are the main constituents of body fat in humans and other animals, as well as vegetable fat. They are also present in the blood to enable the bidirectional transference of adipose fat and blood glucose from the liver, and are a major component of human skin oils. (Wikipedia) De novo biosynthesis of triglycerides is also known as the phosphatidic acid pathway, and it is mainly associated with the liver and adipose tissue. All membrane-localized enzymes are coloured dark green in the image. First, dihydroxyacetone phosphate (or glycerone phosphate) from glycolysis is used by the cytosolic enzyme glycerol-3-phosphate dehydrogenase [NAD(+)] to synthesize sn-glycerol 3-phosphate. Second, the mitochondrial outer membrane enzyme glycerol-3-phosphate acyltransferase esterifies an acyl-group to the sn-1 position of sn-glycerol 3-phosphate to form 1-acyl-sn-glycerol 3-phosphate (lysophosphatidic acid or LPA). The next three steps are localized to the endoplasmic reticulum membrane. The enzyme 1-acyl-sn-glycerol-3-phosphate acyltransferase converts LPA into phosphatidic acid (1,2-diacyl-sn-glycerol 3-phosphate) by esterifying an acyl-group to the sn-2 position of the glycerol backbone. Next, magnesium-dependent phosphatidate phosphatase catalyzes the conversion of phosphatidic acid into diacylglycerol. Last, the enzyme diacylglycerol O-acyltransferase synthesizes triacylglycerol from diacylglycerol and a fatty acyl-CoA.

Reactions among these elements
1. Dihydroxyacetone phosphate + NADH => Glycerol 3-phosphate + NAD; enzyme: Glycerol-3-phosphate dehydrogenase [NAD(+)], cytoplasmic
2. Eicosanoyl-CoA + Glycerol 3-phosphate => Coenzyme A + LysoPA(20:0/0:0); enzyme: Glycerol-3-phosphate acyltransferase (Gpat2)
3. LysoPA(20:0/0:0) + Osbondoyl-CoA => Coenzyme A + PA(20:0/22:5(4Z,7Z,10Z,13Z,16Z)); enzyme: 1-Acyl-sn-glycerol-3-phosphate acyltransferase
4. PA(20:0/22:5(4Z,7Z,10Z,13Z,16Z)) + Water => DG(20:0/22:5(4Z,7Z,10Z,13Z,16Z)/0:0) + Phosphate; enzyme: Phosphatidate phosphatase
5. DG(20:0/22:5(4Z,7Z,10Z,13Z,16Z)/0:0) + Palmitoleyl-CoA => TG(20:0/22:5(4Z,7Z,10Z,13Z,16Z)/16:1(9Z)) + Coenzyme A; enzyme: Diacylglycerol O-acyltransferase

Proteins
Glycerol-3-phosphate dehydrogenase [NAD(+)], cytoplasmic (Gpd1, Q5I0F4)

Metabolites
Coenzyme A; DG(20:0/22:5(4Z,7Z,10Z,13Z,16Z)/0:0); Dihydroxyacetone phosphate; Eicosanoyl-CoA; Glycerol 3-phosphate; Hydrogen Ion; LysoPA(20:0/0:0); NAD; NADH; Osbondoyl-CoA; PA(20:0/22:5(4Z,7Z,10Z,13Z,16Z)); Palmitoleyl-CoA; Phosphate; TG(20:0/22:5(4Z,7Z,10Z,13Z,16Z)/16:1(9Z)); Water

Pathway: De Novo Triacylglycerol Biosynthesis TG(20:0/22:5(4Z,7Z,10Z,13Z,16Z)/16:1(9Z)) (PW170885)